One subsystem of ModelinRefCondition_cgly_c (bgoli/cbmpy-dev), a genome-scale metabolic model of an organism or community that the file does not name: 19 reactions.
The model file names no subsystems; reactions are grouped by the subsystem or pathway that their identifiers have in BiGG, VMH, KEGG or MetaCyc, so a group may be only a fragment of its pathway.

1. Seryl-tRNA synthetase, EC 6.1.1.11
   ATP + L-Serine + tRNA(Ser) => Diphosphate + AMP + L-Seryl-tRNA(Ser)  (cytosol)

2. Threonyl-tRNA synthetase, EC 6.1.1.3
   ATP + L-Threonine + tRNA(Thr) => Diphosphate + AMP + L-Threonyl-tRNA(Thr)  (cytosol)

3. Prolyl-tRNA synthetase, EC 6.1.1.15
   ATP + L-Proline + tRNA(Pro) => Diphosphate + AMP + L-Prolyl-tRNA(Pro)  (cytosol)

4. Tryptophanyl-tRNA synthetase, EC 6.1.1.2
   ATP + L-Tryptophan + tRNA(Trp) => Diphosphate + AMP + L-Tryptophanyl-tRNA(Trp)  (cytosol)

5. Aspartyl-tRNA synthetase, EC 6.1.1.12, 6.1.1.23
   ATP + L-Aspartate + tRNA(Asp) => Diphosphate + AMP + L-Aspartyl-tRNA(Asp)  (cytosol)

6. Alanyl-tRNA synthetase, EC 6.1.1.7
   ATP + L-Alanine + tRNA(Ala) => Diphosphate + AMP + L-Alanyl-tRNA(Ala)  (cytosol)

7. Asparaginyl-tRNA synthetase, EC 6.1.1.22
   ATP + L-Asparagine + tRNA(Asn) => Diphosphate + AMP + L-Asparaginyl-tRNA(Asn)  (cytosol)

8. Arginyl-tRNA synthetase, EC 6.1.1.19
   ATP + L-Arginine + tRNA(Arg) => Diphosphate + AMP + L-Arginyl-tRNA(Arg)  (cytosol)

9. Lysyl-tRNA synthetase, EC 6.1.1.6
   ATP + L-Lysine + tRNA(Lys) => Diphosphate + AMP + L-Lysine-tRNA (Lys)  (cytosol)

10. Isoleucyl-tRNA synthetase, EC 6.1.1.5
   ATP + L-Isoleucine + tRNA(Ile) => Diphosphate + AMP + L-Isoleucyl-tRNA(Ile)  (cytosol)

11. Leucyl-tRNA synthetase, EC 6.1.1.4
   ATP + L-Leucine + tRNA(Leu) => Diphosphate + AMP + L-Leucyl-tRNA(Leu)  (cytosol)

12. Glycyl-tRNA synthetase, EC 6.1.1.14
   ATP + Glycine + tRNA(Gly) => Diphosphate + AMP + Glycyl-tRNA(Gly)  (cytosol)

13. Histidyl-tRNA synthetase, EC 6.1.1.21
   ATP + L-Histidine + tRNA(His) => Diphosphate + AMP + L-Histidyl-tRNA(His)  (cytosol)

14. Cysteinyl-tRNA synthetase, EC 6.1.1.15, 6.1.1.16
   ATP + L-Cysteine + tRNA(Cys) => Diphosphate + AMP + L-Cysteinyl-tRNA(Cys)  (cytosol)

15. Methionyl-tRNA synthetase, EC 6.1.1.10
   ATP + L-Methionine + tRNA(Met) => Diphosphate + AMP + L-Methionyl-tRNA (Met)  (cytosol)

16. Methionyl-tRNA formyltransferase, EC 2.1.2.9
   10-Formyltetrahydrofolate + L-Methionyl-tRNA (Met) => H+ + 5,6,7,8-Tetrahydrofolate + N-Formylmethionyl-tRNA  (cytosol)

17. tyrosyl-tRNA synthetase, EC 6.1.1.1
   ATP + L-Tyrosine + tRNA(Tyr) => Diphosphate + AMP + L-Tyrosyl-tRNA(Tyr)  (cytosol)

18. Valyl-tRNA synthetase, EC 6.1.1.9
   ATP + L-Valine + tRNA(Val) => Diphosphate + AMP + L-Valyl-tRNA(Val)  (cytosol)

19. Phenylalanyl-tRNA synthetase, EC 6.1.1.20
   ATP + L-Phenylalanine + tRNA(Phe) <=> Diphosphate + AMP + L-Phenylalanyl-tRNA(Phe)  (cytosol)

Subsystem: tRNA charging